# O-Antigen nucleotide sugar biosynthesis - Chlamydia psittaci 08DC60
KEGG pathway cht00541
Organism: Chlamydia psittaci 08DC60 (Prokaryotes > Bacteria > Chlamydiota > Chlamydia)
Derived from the reference map by orthology, which does not show that the pathway is active here.
Class: Metabolism > Glycan biosynthesis and metabolism

CMP-KDO biosynthesis, ribulose-5P => CMP-KDO (module M00063, partly present)
1. D-Ribulose 5-phosphate <=> D-Arabinose 5-phosphate. D-Arabinose 5-phosphate <=> D-Ribulose 5-phosphate (R01530, EC 5.3.1.13). Catalysed by arabinose-5-phosphate isomerase: CPS0D_0248.
2. D-Arabinose 5-phosphate => 3-Deoxy-D-manno-octulosonate 8-phosphate. 3-Deoxy-D-manno-octulosonate 8-phosphate + Orthophosphate <=> Phosphoenolpyruvate + D-Arabinose 5-phosphate + H2O (R03254, EC 2.5.1.55). Catalysed by 2-dehydro-3-deoxyphosphooctonate aldolase (KDO 8-P synthase): kdsA (CPS0D_0024).
3. 3-Deoxy-D-manno-octulosonate 8-phosphate => 3-Deoxy-D-manno-octulosonate. Reaction R03350. No gene is listed for this step.
4. 3-Deoxy-D-manno-octulosonate => CMP-3-deoxy-D-manno-octulosonate. CTP + 3-Deoxy-D-manno-octulosonate <=> Diphosphate + CMP-3-deoxy-D-manno-octulosonate (R03351, EC 2.7.7.38). Catalysed by 3-deoxy-manno-octulosonate cytidylyltransferase (CMP-KDO synthetase): kdsB (CPS0D_0643).

Further reactions
  N-Acetyl-alpha-D-glucosamine 1-phosphate => UDP-N-acetyl-alpha-D-glucosamine. UTP + N-Acetyl-alpha-D-glucosamine 1-phosphate <=> Diphosphate + UDP-N-acetyl-alpha-D-glucosamine (R00416, EC 2.7.7.23). Catalysed by UDP-N-acetylglucosamine/UDP-N-acetylgalactosamine diphosphorylase: CPS0D_0983.
